One subsystem of AL1 (cdanielmachado/yeast_36_strains), a genome-scale metabolic model of Saccharomyces cerevisiae S288C: 12 reactions and 15 genes.
The model file names no subsystems; reactions are grouped by the subsystem or pathway that their identifiers have in BiGG, VMH, KEGG or MetaCyc, so a group may be only a fragment of its pathway.

1. Glutathione oxidoreductase, EC 1.8.1.7
   Oxidized glutathione + H+ + NADPH -> 2 Reduced glutathione + NADP+  (mitochondria)
   Genes: GLR1 and GRX5

2. 1 pyrroline 5 carboxylate dehydrogenase  mitochondrial, EC 1.2.1.88, 1.5.1.12
   1-Pyrroline-5-carboxylate + 2 H2O + NAD+ -> L-Glutamate + H+ + NADH  (mitochondria)

3. Glutamyl tRNA synthetase  mitochondrial, EC 6.1.1, 6.1.1.17, 6.1.1.24
   ATP + L-Glutamate + TRNA (Glu) -> AMP + L-Glutamyl-tRNA(Glu) + Diphosphate  (mitochondria)
   Genes: MSE1

4. UDP N acetylglucosamine diphosphorylase, EC 2.7.7.23
   N-Acetyl-D-glucosamine 1-phosphate + H+ + UTP <-> Diphosphate + UDP-N-acetyl-D-galactosamine  (cytosol)
   Genes: QRI1

5. Chitin synthase
   UDP-N-acetyl-D-galactosamine -> Chitin monomer + H+ + UDP  (cytosol)
   Genes: CHS2 or CHS1 or CHS3

6. Chitin deacetylase
   Chitin monomer + H2O -> Acetate + Chitosan + H+  (cytosol)
   Genes: CDA1 or CDA2

7. Glutamine synthetase, EC 6.3.1.2
   ATP + L-Glutamate + Ammonium -> ADP + L-Glutamine + H+ + Phosphate  (cytosol)
   Genes: GLN1

8. Glutaminase, EC 1.4.1.13, 1.4.7.1, 3.5.1.2
   L-Glutamine + H2O -> L-Glutamate + Ammonium  (cytosol)

9. Glutamate Decarboxylase, EC 4.1.1.15
   L-Glutamate + H+ -> 4-Aminobutanoate + CO2  (cytosol)
   Genes: GAD1

10. Glutamate dehydrogenase  NAD, EC 1.4.1.2, 1.4.1.3, 1.4.1.4
   L-Glutamate + H2O + NAD+ -> 2-Oxoglutarate + H+ + NADH + Ammonium  (cytosol)
   Genes: GDH2 Closed in the default model.

11. Glutamate dehydrogenase (NADP), EC 1.4.1.13, 1.4.1.3, 1.4.1.4
   2-Oxoglutarate + H+ + NADPH + Ammonium -> L-Glutamate + H2O + NADP+  (cytosol)
   Genes: GDH1 or GDH3

12. Glutamate synthase  NADH2, EC 1.4.1.14
   2-Oxoglutarate + L-Glutamine + H+ + NADH -> 2 L-Glutamate + NAD+  (cytosol)
   Genes: GLT1

Genes: CDA1, CDA2, CHS2, CHS1, CHS3, GLN1, GAD1, GDH2, GDH1, GDH3, GLT1, MSE1, GLR1, GRX5, QRI1

Subsystem: Glutamate metabolism